Membrane Lipid Metabolism in an organism or community that the file does not name
Subsystem of CP043179 (sDiegoMart/coralme), a genome-scale metabolic model of an organism or community that the file does not name. It holds 40 reactions and 26 genes.
The model file names no subsystems; reactions are grouped by the subsystem or pathway that their identifiers have in BiGG, VMH, KEGG or MetaCyc, so a group may be only a fragment of its pathway.

1. Acyl-CoA dehydrogenase (hexanoyl-CoA), EC 1.3.99.3, 1.3.8.1, 1.3.99.-
   Flavin adenine dinucleotide oxidized + Hexanoyl-CoA (n-C6:0CoA) <-> Flavin adenine dinucleotide reduced + Trans-Hex-2-enoyl-CoA  (cytosol)
   Genes: G_PA14_31540 or G_PA14_27730 or G_PA14_66350

2. 3-hydroxyacyl-CoA dehydratase (3-hydroxyhexanoyl-CoA), EC 4.2.1.17, 4.2.1.74, 1.1.1.35, 5.1.2.3, 5.3.3.8
   (S)-3-Hydroxyhexanoyl-CoA <-> H2O + Trans-Hex-2-enoyl-CoA  (cytosol)
   Genes: G_PA14_25080 or G_PA14_68530 or G_PA14_42080 or G_PA14_41950 or G_PA14_56250

3. Acyl-CoA dehydrogenase (octanoyl-CoA), EC 1.3.3.6, 1.3.8.7, 1.3.8.8, 1.3.99.-, 1.3.99.3
   Flavin adenine dinucleotide oxidized + Octanoyl-CoA (n-C8:0CoA) <-> Flavin adenine dinucleotide reduced + Trans-Oct-2-enoyl-CoA  (cytosol)
   Genes: G_PA14_27730

4. 3-hydroxyacyl-CoA dehydratase (3-hydroxyoctanoyl-CoA), EC 4.2.1.17, 4.2.1.74, 1.1.1.35, 5.1.2.3, 5.3.3.8
   (S)-3-Hydroxyoctanoyl-CoA <-> H2O + Trans-Oct-2-enoyl-CoA  (cytosol)
   Genes: G_PA14_25080 or G_PA14_68530 or G_PA14_42080 or G_PA14_41950 or G_PA14_56250

5. Acyl-CoA dehydrogenase (dodecanoyl-CoA), EC 1.3.3.6, 1.3.8.7, 1.3.8.8, 1.3.99.-, 1.3.99.3
   Flavin adenine dinucleotide oxidized + Dodecanoyl-CoA (n-C12:0CoA) -> Flavin adenine dinucleotide reduced + Trans-Dodec-2-enoyl-CoA  (cytosol)
   Genes: G_PA14_27730 or G_PA14_31580

6. 3-hydroxyacyl-CoA dehydratase (3-hydroxydodecanoyl-CoA), EC 4.2.1.17, 4.2.1.74, 1.1.1.35, 5.1.2.3, 5.3.3.8
   (S)-3-Hydroxydodecanoyl-CoA <-> H2O + Trans-Dodec-2-enoyl-CoA  (cytosol)
   Genes: G_PA14_25080 or G_PA14_68530 or G_PA14_42080 or G_PA14_41950 or G_PA14_56250

7. Acyl-CoA dehydrogenase (tetradecanoyl-CoA), EC 1.3.3.6, 1.3.8.7, 1.3.8.8, 1.3.8.9, 1.3.99.-, 1.3.99.3
   Flavin adenine dinucleotide oxidized + Tetradecanoyl-CoA (n-C14:0CoA) <-> Flavin adenine dinucleotide reduced + Trans-Tetradec-2-enoyl-CoA  (cytosol)
   Genes: G_PA14_27730 or G_PA14_31580

8. 3-cis-2-trans-enoyl-CoA isomerase, EC 5.3.3.8, 1.1.1.35, 4.2.1.17, 5.1.2.3
   Tetradecenoyl-CoA (n-C14:1CoA) <-> Trans-Tetradec-2-enoyl-CoA  (cytosol)
   Genes: G_PA14_25080

9. 3-hydroxyacyl-CoA dehydratase (3-hydroxytetradecanoyl-CoA), EC 4.2.1.17, 4.2.1.74, 1.1.1.35, 5.1.2.3, 5.3.3.8
   (S)-3-Hydroxytetradecanoyl-CoA <-> H2O + Trans-Tetradec-2-enoyl-CoA  (cytosol)
   Genes: G_PA14_25080 or G_PA14_68530 or G_PA14_42080 or G_PA14_41950 or G_PA14_56250

10. Acyl-CoA dehydrogenase (octadecanoyl-CoA), EC 1.3.99.-
   Flavin adenine dinucleotide oxidized + Stearoyl-CoA (n-C18:0CoA) <-> Flavin adenine dinucleotide reduced + Trans-Octadec-2-enoyl-CoA  (cytosol)
   Genes: G_PA14_27730 or G_PA14_06600

11. 3-cis-2-trans-enoyl-CoA isomerase, EC 5.3.3.8, 1.1.1.35, 4.2.1.17, 5.1.2.3
   Octadecenoyl-CoA (n-C18:1CoA) <-> Trans-Octadec-2-enoyl-CoA  (cytosol)
   Genes: G_PA14_25080

12. 3-hydroxyacyl-CoA dehydratase (3-hydroxyoctadecanoyl-CoA), EC 4.2.1.134, 4.2.1.17, 1.1.1.35, 5.1.2.3, 5.3.3.8
   (S)-3-Hydroxyoctadecanoyl-CoA <-> H2O + Trans-Octadec-2-enoyl-CoA  (cytosol)
   Genes: G_PA14_25080 or G_PA14_68530 or G_PA14_42080 or G_PA14_41950 or G_PA14_56250

13. 3-cis-2-trans-enoyl-CoA isomerase, EC 5.3.3.8, 1.1.1.35, 4.2.1.17, 5.1.2.3
   Hexadecenoyl-CoA (n-C16:1CoA) <-> Trans-Hexadec-2-enoyl-CoA  (cytosol)
   Genes: G_PA14_25080

14. Acyl-CoA dehydrogenase (hexadecanoyl-CoA), EC 1.3.3.6, 1.3.8.7, 1.3.8.8, 1.3.8.9, 1.3.99.-, 1.3.99.3
   Palmitoyl-CoA (n-C16:0CoA) + Flavin adenine dinucleotide oxidized <-> Flavin adenine dinucleotide reduced + Trans-Hexadec-2-enoyl-CoA  (cytosol)
   Genes: G_PA14_27730 or G_PA14_06600

15. 3-hydroxyacyl-CoA dehydratase (3-hydroxyhexadecanoyl-CoA), EC 4.2.1.17, 4.2.1.74, 1.1.1.35, 5.1.2.3, 5.3.3.8
   (S)-3-Hydroxyhexadecanoyl-CoA <-> H2O + Trans-Hexadec-2-enoyl-CoA  (cytosol)
   Genes: G_PA14_25080 or G_PA14_68530 or G_PA14_42080 or G_PA14_41950 or G_PA14_56250

16. 3-hydroxyacyl-CoA dehydratase (3-hydroxybutanoyl-CoA), EC 4.2.1.150, 4.2.1.17, 4.2.1.55, 1.1.1.35, 5.1.2.3, 5.3.3.8
   (S)-3-Hydroxybutanoyl-CoA <-> H2O + Crotonoyl-CoA  (cytosol)
   Genes: G_PA14_25080 or G_PA14_68530 or G_PA14_42080 or G_PA14_41950 or G_PA14_56250

17. Acyl-CoA dehydrogenase (butanoyl-CoA), EC 1.3.3.6, 1.3.8.1, 1.3.8.7, 1.3.99.-, 1.3.99.3
   Flavin adenine dinucleotide oxidized + Butanoyl-CoA <-> Flavin adenine dinucleotide reduced + Crotonoyl-CoA  (cytosol)
   Genes: G_PA14_27730 or G_PA14_31540 or G_PA14_66350

18. 3-hydroxyacyl-CoA dehydratase (3-hydroxydecanoyl-CoA), EC 4.2.1.17, 4.2.1.74, 1.1.1.35, 5.1.2.3, 5.3.3.8
   (S)-3-Hydroxydecanoyl-CoA <-> H2O + Trans-Dec-2-enoyl-CoA  (cytosol)
   Genes: G_PA14_25080 or G_PA14_68530 or G_PA14_42080 or G_PA14_41950 or G_PA14_56250

19. Acyl-CoA dehydrogenase (decanoyl-CoA), EC 1.3.99.3, 1.3.8.7, 1.3.99.-
   Flavin adenine dinucleotide oxidized + Decanoyl-CoA (n-C10:0CoA) <-> Flavin adenine dinucleotide reduced + Trans-Dec-2-enoyl-CoA  (cytosol)
   Genes: G_PA14_27730 or G_PA14_31580

20. 3-hydroxyacyl-CoA dehydrogenase (3-oxooctadecanoyl-CoA), EC 1.1.1.35, 4.2.1.17, 5.1.2.3, 5.3.3.8
   Nicotinamide adenine dinucleotide + (S)-3-Hydroxyoctadecanoyl-CoA -> H+ + Nicotinamide adenine dinucleotide - reduced + 3-Oxooctadecanoyl-CoA  (cytosol)
   Genes: G_PA14_25080 or G_PA14_68530 or G_PA14_42080

21. Acetyl-CoA acyltransferase (hexadecanoyl-CoA), (r), EC 2.3.1.16
   Coenzyme A + 3-Oxooctadecanoyl-CoA <-> Palmitoyl-CoA (n-C16:0CoA) + Acetyl-CoA  (cytosol)
   Genes: G_PA14_25090

22. Acetyl-CoA C-acetyltransferase, EC 2.3.1.9, 2.3.1.16
   2 Acetyl-CoA <-> Coenzyme A + Acetoacetyl-CoA  (cytosol)
   Genes: G_PA14_63250 or G_PA14_19430 or G_PA14_38630 or G_PA14_42090 or G_PA14_31530

23. Acetyl-CoA C-acyltransferase (butanoyl-CoA) (r), EC 2.3.1.16, 2.3.1.9
   Acetyl-CoA + Butanoyl-CoA <-> Coenzyme A + 3-Oxohexanoyl-CoA  (cytosol)
   Genes: G_PA14_63250 or G_PA14_19430 or G_PA14_25090 or G_PA14_42090 or G_PA14_31530

24. Acetyl-CoA C-acyltransferase (hexanoyl-CoA) (r), EC 2.3.1.9, 2.3.1.16
   Acetyl-CoA + Hexanoyl-CoA (n-C6:0CoA) <-> Coenzyme A + 3-Oxooctanoyl-CoA  (cytosol)
   Genes: G_PA14_25090

25. Acetyl-CoA C-acyltransferase (octanoyl-CoA) (r), EC 2.3.1.16, 2.3.1.9
   Acetyl-CoA + Octanoyl-CoA (n-C8:0CoA) <-> Coenzyme A + 3-Oxodecanoyl-CoA  (cytosol)
   Genes: G_PA14_25090

26. Acetyl-CoA C-acyltransferase (tetradecanoyl-CoA) (r), EC 2.3.1.155, 2.3.1.16, 2.3.1.9
   Acetyl-CoA + Tetradecanoyl-CoA (n-C14:0CoA) <-> Coenzyme A + 3-Oxohexadecanoyl-CoA  (cytosol)
   Genes: G_PA14_25090

27. Acetyl-CoA carboxylase, EC 6.4.1.2, 6.3.4.14
   ATP + Bicarbonate + Acetyl-CoA -> ADP + Phosphate + H+ + Malonyl-CoA  (cytosol)
   Genes: G_PA14_17270 and G_PA14_64100 and G_PA14_64110 and G_PA14_23860

28. Malonyl-CoA-ACP transacylase, EC 2.3.1.-, 2.3.1.0, 2.3.1.39, 2.3.1.85, 2.3.1.86
   Acyl carrier protein + Malonyl-CoA <-> Coenzyme A + Malonyl-[acyl-carrier protein]  (cytosol)
   Genes: (G_PA14_02620 and G_PA14_25670) or (G_PA14_25670 and G_PA14_25650)

29. Beta-ketoacyl-ACP synthase, EC 2.3.1.-, 2.3.1.179, 2.3.1.180, 2.3.1.41, 2.3.1.85, 2.3.1.86
   H+ + Malonyl-[acyl-carrier protein] + Acetyl-ACP -> CO2 + Acyl carrier protein + Acetoacetyl-ACP  (cytosol)
   Genes: G_PA14_25690 or G_PA14_43690

30. Acetyl-CoA ACP transacylase, EC 2.3.1.-, 2.3.1.179, 2.3.1.180, 2.3.1.38, 2.3.1.41, 2.3.1.85, 2.3.1.86
   Acyl carrier protein + Acetyl-CoA <-> Coenzyme A + Acetyl-ACP  (cytosol)
   Genes: G_PA14_25670 and G_PA14_43690

31. Beta-ketoacyl-ACP synthase (2), EC 2.3.1.180, 2.3.1.207
   H+ + Malonyl-[acyl-carrier protein] + Acetyl-CoA -> Coenzyme A + CO2 + Acetoacetyl-ACP  (cytosol)
   Genes: G_PA14_21540

32. Acetyl-CoA C-acyltransferase (dodecanoyl-CoA) (r), EC 2.3.1.16, 2.3.1.9
   Acetyl-CoA + Dodecanoyl-CoA (n-C12:0CoA) <-> Coenzyme A + 3-Oxotetradecanoyl-CoA  (cytosol)
   Genes: G_PA14_25090

33. 3-hydroxyacyl-CoA dehydrogenase (3-oxododecanoyl-CoA), EC 1.1.1.211, 1.1.1.35, 4.2.1.17, 5.1.2.3, 5.3.3.8
   Nicotinamide adenine dinucleotide + (S)-3-Hydroxydodecanoyl-CoA -> H+ + Nicotinamide adenine dinucleotide - reduced + 3-Oxododecanoyl-CoA  (cytosol)
   Genes: G_PA14_25080 or G_PA14_68530 or G_PA14_42080

34. Acetyl-CoA C-acyltransferase (decanoyl-CoA) (r), EC 2.3.1.9, 2.3.1.16
   Coenzyme A + 3-Oxododecanoyl-CoA -> Acetyl-CoA + Decanoyl-CoA (n-C10:0CoA)  (cytosol)
   Genes: G_PA14_25090

35. 3-hydroxyacyl-CoA dehydrogenase (acetoacetyl-CoA), EC 1.1.1.35, 4.2.1.17, 5.1.2.3, 5.3.3.8
   Nicotinamide adenine dinucleotide + (S)-3-Hydroxybutanoyl-CoA -> H+ + Nicotinamide adenine dinucleotide - reduced + Acetoacetyl-CoA  (cytosol)
   Genes: G_PA14_25080 or G_PA14_68530 or G_PA14_42080

36. 3-hydroxyacyl-CoA dehydrogenase (3-oxohexanoyl-CoA), EC 1.1.1.211, 1.1.1.35, 4.2.1.17, 5.1.2.3, 5.3.3.8
   Nicotinamide adenine dinucleotide + (S)-3-Hydroxyhexanoyl-CoA -> H+ + Nicotinamide adenine dinucleotide - reduced + 3-Oxohexanoyl-CoA  (cytosol)
   Genes: G_PA14_25080 or G_PA14_68530 or G_PA14_42080

37. 3-hydroxyacyl-CoA dehydrogenase (3-oxooctanoyl-CoA), EC 1.1.1.211, 1.1.1.35, 4.2.1.17, 5.1.2.3, 5.3.3.8
   Nicotinamide adenine dinucleotide + (S)-3-Hydroxyoctanoyl-CoA -> H+ + Nicotinamide adenine dinucleotide - reduced + 3-Oxooctanoyl-CoA  (cytosol)
   Genes: G_PA14_25080 or G_PA14_68530 or G_PA14_42080

38. 3-hydroxyacyl-CoA dehydrogenase (3-oxodecanoyl-CoA), EC 1.1.1.211, 1.1.1.35, 4.2.1.17, 5.1.2.3, 5.3.3.8
   Nicotinamide adenine dinucleotide + (S)-3-Hydroxydecanoyl-CoA -> H+ + Nicotinamide adenine dinucleotide - reduced + 3-Oxodecanoyl-CoA  (cytosol)
   Genes: G_PA14_25080 or G_PA14_68530 or G_PA14_42080

39. 3-hydroxyacyl-CoA dehydrogenase (3-oxotetradecanoyl-CoA), EC 1.1.1.211, 1.1.1.35, 4.2.1.17, 5.1.2.3, 5.3.3.8
   Nicotinamide adenine dinucleotide + (S)-3-Hydroxytetradecanoyl-CoA -> H+ + Nicotinamide adenine dinucleotide - reduced + 3-Oxotetradecanoyl-CoA  (cytosol)
   Genes: G_PA14_25080 or G_PA14_68530 or G_PA14_42080

40. 3-hydroxyacyl-CoA dehydrogenase (3-oxohexadecanoyl-CoA), EC 1.1.1.211, 1.1.1.35, 4.2.1.17, 5.1.2.3, 5.3.3.8
   Nicotinamide adenine dinucleotide + (S)-3-Hydroxyhexadecanoyl-CoA -> H+ + Nicotinamide adenine dinucleotide - reduced + 3-Oxohexadecanoyl-CoA  (cytosol)
   Genes: G_PA14_25080 or G_PA14_68530 or G_PA14_42080